One subsystem of AGORA2 Streptococcus agalactiae GB00865, a genome-scale metabolic model of Streptococcus agalactiae GB00865, version 2.01: 3 reactions and 3 genes.

1. 6, 7-Dihydropteridine Reductase, EC 1.5.1.34
   6,7-dihydrobiopterin + H+ + NADH -> NAD+ + 5,6,7,8-tetrahydrobiopterin  (cytosol)
   Genes: SAG0341_RS122445 or SAG0341_RS121010

2. GTP Cyclohydrolase I, EC 3.5.4.16
   GTP + H2O -> 7,8-dihydroneopterin 3-triphosphate(4-) + Formate + H+  (cytosol)
   Genes: SAG0341_RS119645

3. NADPH:6, 7-Dihydropteridine Oxidoreductase Ec:1.5.1.34
   6,7-dihydrobiopterin + H+ + NADPH -> NADP+ + 5,6,7,8-tetrahydrobiopterin  (cytosol)
   Genes: SAG0341_RS121010 or SAG0341_RS122445

Subsystem: Tetrahydrobiopterin metabolism